Exchange and demand reactions in Octadecabacter temperatus
Subsystem of KBase model GCF_001187845.1, a genome-scale metabolic model of Octadecabacter temperatus. It holds 70 reactions.

Boundary reactions, extracellular space, leaves the system: CO2; Gly-Gln; Succinate; Fumarate; L-Arginine; Gly-Tyr; Gly-Phe; Ornithine; Amylotriose; Glycerol-3-phosphate; ala-L-asp-L; Gly-Cys; Thyminose; ala-L-glu-L; BET; Gly-Leu; L-Aspartate; Thiamin; L-Lysine; L-Isoleucine; Hg2+; gly-glu-L; met-L-ala-L; Maltose; Ala-His; Gly-Met; Taurine; Choline; L-Leucine; Cys-Gly; Spermidine; Maltohexaose; ala-L-Thr-L; 4-Hydroxy-benzylalcohol; D-Ribose; Ala-Gln; Cd2+; L-Valine; gly-pro-L; L-alanylglycine; Ala-Leu; BIOT; gly-asn-L; L-Glutamate; L-Histidine; PPi; Putrescine; Pb; L-Arabinose; Citrate; gly-asp-L; L-Proline.
Boundary reactions, extracellular space, both ways: Co2+; Zn2+; Mg; Mn2+; fe3; D-Glucose; NH3; Phosphate; Ca2+; Cl-; K+; O2; H+; H2O; Cu2+; Sulfate.
Boundary reactions, cytosol, leaves the system: S-Adenosyl-4-methylthio-2-oxobutanoate; Biomass.